Fatty acid biosynthesis in Bacteroides helcogenes (strain ATCC 35417 / DSM 20613 / JCM 6297 / P 36-108)
Subsystem of Path2Models BMID000000141654, a genome-scale metabolic model of Bacteroides helcogenes (strain ATCC 35417 / DSM 20613 / JCM 6297 / P 36-108). It holds 43 reactions and 15 genes.
The model assigns no subsystems; reactions are grouped by the KEGG pathway of their KEGG reaction, so a group may be only a fragment of its pathway. Arrows are two-way because the pipeline did not curate directions.

1. Hexadecanoyl-[acyl-carrier protein]:malonyl-CoA C-acyltransferase(decarboxylating, oxoacyl- and enoyl-reducing), EC 1.3.1.9, 2.3.1.86
   H(+) + NADH(2-) + trans-Hexadec-2-enoyl-[acp] <=> NAD(+) + palmitoyl-[acyl-carrier protein]  (intracellular)
   Genes: Bache_1991 or Bache_1332
   KEGG R04969

2. R07762, EC 2.3.1.179, 2.3.1.199, 2.3.1.41
   CO(2) + 3-Oxostearoyl-[acp] + holo-[acyl-carrier protein] <=> carboxyacetyl-[acyl-carrier protein] + palmitoyl-[acyl-carrier protein]  (intracellular)
   Genes: Bache_0554
   KEGG R07762

3. Hexadecanoyl-[acyl-carrier protein:malonyl-CoA C-acyltransferase(decarboxylating, oxoacyl- and enoyl-reducing and thioester-hydrolysing), EC 1.3.1.10, 2.3.1.85
   H(+) + trans-Hexadec-2-enoyl-[acp] + NADPH <=> NADP(+) + palmitoyl-[acyl-carrier protein]  (intracellular)
   Genes: Bache_1332 or Bache_1991
   KEGG R04970

4. R07763, EC 1.1.1.100
   H(+) + 3-Oxostearoyl-[acp] + NADPH <=> 3-Hydroxyoctadecanoyl-[acp] + NADP(+)  (intracellular)
   Genes: Bache_1116 or Bache_2967
   KEGG R07763

5. (3R)-3-Hydroxypalmitoyl-[acyl-carrier-protein]:NADP+ oxidoreductase, EC 1.1.1.100, 2.3.1.85, 2.3.1.86
   H(+) + 3-oxopalmitoyl-[acyl-carrier protein] + NADPH <=> (3R)-3-Hydroxypalmitoyl-[acyl-carrier protein] + NADP(+)  (intracellular)
   Genes: Bache_1116 or Bache_2967
   KEGG R04543

6. (3R)-3-Hydroxypalmitoyl-[acyl-carrier-protein] hydro-lyase, EC 2.3.1.85, 2.3.1.86, 4.2.1.59, 4.2.1.61
   H2O + trans-Hexadec-2-enoyl-[acp] <=> (3R)-3-Hydroxypalmitoyl-[acyl-carrier protein]  (intracellular)
   Genes: Bache_1385
   KEGG R04544

7. (3R)-3-Hydroxytetradecanoyl-[acyl-carrier-protein]:NADP+ oxidoreductase, EC 1.1.1.100, 2.3.1.85, 2.3.1.86
   H(+) + 3-Oxotetradecanoyl-[acp] + NADPH <=> (3R)-3-Hydroxytetradecanoyl-[acyl-carrier protein] + NADP(+)  (intracellular)
   Genes: Bache_1116 or Bache_2967
   KEGG R04566

8. (3R)-3-Hydroxypalmitoyl-[acyl-carrier-protein] hydro-lyase, EC 2.3.1.85, 2.3.1.86, 4.2.1.59, 4.2.1.61
   H2O + trans-Tetradec-2-enoyl-[acp] <=> (3R)-3-Hydroxytetradecanoyl-[acyl-carrier protein]  (intracellular)
   Genes: Bache_1385
   KEGG R04568

9. (3R)-3-Hydroxydodecanoyl-[acyl-carrier-protein]:NADP+ oxidoreductase, EC 1.1.1.100, 2.3.1.85, 2.3.1.86
   H(+) + 3-Oxododecanoyl-[acp] + NADPH <=> (R)-3-Hydroxydodecanoyl-[acp] + NADP(+)  (intracellular)
   Genes: Bache_1116 or Bache_2967
   KEGG R04964

10. (3R)-3-Hydroxybutanoyl-[acyl-carrier-protein] hydro-lyase, EC 2.3.1.85, 2.3.1.86, 4.2.1.58, 4.2.1.59, 4.2.1.60, 4.2.1.61
   H2O + trans-Dodec-2-enoyl-[acp] <=> (R)-3-Hydroxydodecanoyl-[acp]  (intracellular)
   Genes: Bache_1385
   KEGG R04965

11. (3R)-3-Hydroxydecanoyl-[acyl-carrier-protein]:NADP+ oxidoreductase, EC 1.1.1.100, 2.3.1.85, 2.3.1.86
   H(+) + 3-Oxodecanoyl-[acp] + NADPH <=> (3R)-3-Hydroxydecanoyl-[acyl-carrier protein] + NADP(+)  (intracellular)
   Genes: Bache_1116 or Bache_2967
   KEGG R04534

12. (3R)-3-Hydroxybutanoyl-[acyl-carrier-protein] hydro-lyase, EC 2.3.1.85, 2.3.1.86, 4.2.1.58, 4.2.1.59, 4.2.1.60, 4.2.1.61
   H2O + trans-Dec-2-enoyl-[acp] <=> (3R)-3-Hydroxydecanoyl-[acyl-carrier protein]  (intracellular)
   Genes: Bache_1385
   KEGG R04535

13. (3R)-3-Hydroxyoctanoyl-[acyl-carrier-protein]:NADP+ oxidoreductase, EC 1.1.1.100, 2.3.1.85, 2.3.1.86
   H(+) + 3-Oxooctanoyl-[acp] + NADPH <=> (3R)-3-Hydroxyoctanoyl-[acyl-carrier protein] + NADP(+)  (intracellular)
   Genes: Bache_1116 or Bache_2967
   KEGG R04536

14. (3R)-3-Hydroxybutanoyl-[acyl-carrier-protein] hydro-lyase, EC 2.3.1.85, 2.3.1.86, 4.2.1.58, 4.2.1.59, 4.2.1.61
   H2O + trans-Oct-2-enoyl-[acp] <=> (3R)-3-Hydroxyoctanoyl-[acyl-carrier protein]  (intracellular)
   Genes: Bache_1385
   KEGG R04537

15. (3R)-3-Hydroxyhexanoyl-[acyl-carrier-protein]:NADP+ oxidoreductase, EC 1.1.1.100, 2.3.1.85, 2.3.1.86
   H(+) + 3-Oxohexanoyl-[acp] + NADPH <=> (R)-3-Hydroxyhexanoyl-[acp] + NADP(+)  (intracellular)
   Genes: Bache_1116 or Bache_2967
   KEGG R04953

16. (3R)-3-Hydroxybutanoyl-[acyl-carrier-protein] hydro-lyase, EC 2.3.1.85, 2.3.1.86, 4.2.1.58, 4.2.1.59
   H2O + trans-Hex-2-enoyl-[acp] <=> (R)-3-Hydroxyhexanoyl-[acp]  (intracellular)
   Genes: Bache_1385
   KEGG R04954

17. (3R)-3-Hydroxybutanoyl-[acyl-carrier protein]:NADP+ oxidoreductase, EC 1.1.1.100, 2.3.1.85, 2.3.1.86
   H(+) + acetoacetyl-[acyl-carrier protein] + NADPH <=> NADP(+) + (3R)-3-Hydroxybutanoyl-[acyl-carrier protein]  (intracellular)
   Genes: Bache_1116 or Bache_2967
   KEGG R04533

18. (3R)-3-Hydroxybutanoyl-[acyl-carrier-protein] hydro-lyase, EC 4.2.1.58, 4.2.1.59
   H2O + But-2-enoyl-[acyl-carrier protein] <=> (3R)-3-Hydroxybutanoyl-[acyl-carrier protein]  (intracellular)
   Genes: Bache_1385
   KEGG R04428

19. Tetradecanoyl-[acyl-carrier protein]:malonyl-CoA C-acyltransferase(decarboxylating, oxoacyl- and enoyl-reducing and thioester-hydrolysing), EC 1.3.1.10, 2.3.1.85
   H(+) + trans-Tetradec-2-enoyl-[acp] + NADPH <=> NADP(+) + myristoyl-[acyl-carrier protein]  (intracellular)
   Genes: Bache_1332 or Bache_1991
   KEGG R04967

20. Tetradecanoyl-[acyl-carrier protein]:malonyl-CoA C-acyltransferase(decarboxylating, oxoacyl- and enoyl-reducing), EC 1.3.1.9, 2.3.1.86
   H(+) + NADH(2-) + trans-Tetradec-2-enoyl-[acp] <=> myristoyl-[acyl-carrier protein] + NAD(+)  (intracellular)
   Genes: Bache_1991 or Bache_1332
   KEGG R04966

21. Tetradecanoyl-[acyl-carrier protein]:malonyl-[acyl-carrier-protein] C-acyltransferase (decarboxylating), EC 2.3.1.179, 2.3.1.180, 2.3.1.41, 2.3.1.85, 2.3.1.86
   CO(2) + 3-oxopalmitoyl-[acyl-carrier protein] + holo-[acyl-carrier protein] <=> carboxyacetyl-[acyl-carrier protein] + myristoyl-[acyl-carrier protein]  (intracellular)
   Genes: Bache_0554
   KEGG R04968

22. Acyl-[acyl-carrier-protein]:malonyl-[acyl-carrier-protein] C-acyltransferase (decarboxylating), EC 2.3.1.179, 2.3.1.180, 2.3.1.41, 2.3.1.85, 2.3.1.86
   acetyl-[acyl-carrier protein] + carboxyacetyl-[acyl-carrier protein] <=> acetoacetyl-[acyl-carrier protein] + CO(2) + holo-[acyl-carrier protein]  (intracellular)
   Genes: Bache_0205 or Bache_1604 or Bache_2968 or Bache_0554
   KEGG R04355

23. acetyl-CoA:[acyl-carrier-protein] S-acetyltransferase, EC 2.3.1.179, 2.3.1.180, 2.3.1.38, 2.3.1.41, 2.3.1.85, 2.3.1.86
   CoA + acetyl-[acyl-carrier protein] <=> acetyl-CoA(4-) + holo-[acyl-carrier protein]  (intracellular)
   Genes: Bache_0205 or Bache_1604 or Bache_2968
   KEGG R01624

24. dodecanoyl-[acyl-carrier-protein]:malonyl-[acyl-carrier-protein] C-acyltransferase (decarboxylating), EC 2.3.1.179, 2.3.1.180, 2.3.1.41, 2.3.1.85, 2.3.1.86
   CO(2) + 3-Oxotetradecanoyl-[acp] + holo-[acyl-carrier protein] <=> carboxyacetyl-[acyl-carrier protein] + a dodecanoyl-[acp]  (intracellular)
   Genes: Bache_0554
   KEGG R04726

25. Dodecanoyl-[acyl-carrier protein]:malonyl-CoA C-acyltransferase(decarboxylating, oxoacyl- and enoyl-reducing), EC 1.3.1.9, 2.3.1.86
   H(+) + NADH(2-) + trans-Dodec-2-enoyl-[acp] <=> a dodecanoyl-[acp] + NAD(+)  (intracellular)
   Genes: Bache_1991 or Bache_1332
   KEGG R04724

26. Dodecanoyl-[acyl-carrier protein]: malonyl-CoA C-acyltransferase(decarboxylating, oxoacyl- and enoyl-reducing and thioester-hydrolysing), EC 1.3.1.10, 2.3.1.85
   H(+) + trans-Dodec-2-enoyl-[acp] + NADPH <=> NADP(+) + a dodecanoyl-[acp]  (intracellular)
   Genes: Bache_1332 or Bache_1991
   KEGG R04725

27. Dodecanoyl-[acyl-carrier-protein] hydrolase, EC 3.1.2.14, 3.1.2.21
   H2O + a dodecanoyl-[acp] <=> H(+) + laurate + holo-[acyl-carrier protein]  (intracellular)
   KEGG R04014

28. Decanoyl-[acyl-carrier protein]:malonyl-[acyl-carrier-protein] C-acyltransferase (decarboxylating), EC 2.3.1.179, 2.3.1.180, 2.3.1.41, 2.3.1.85, 2.3.1.86
   CO(2) + 3-Oxododecanoyl-[acp] + holo-[acyl-carrier protein] <=> decanoyl-[acyl-carrier protein] + carboxyacetyl-[acyl-carrier protein]  (intracellular)
   Genes: Bache_0554
   KEGG R04963

29. Decanoyl-[acyl-carrier protein]:malonyl-CoA C-acyltransferase(decarboxylating, oxoacyl- and enoyl-reducing), EC 1.3.1.9, 2.3.1.86
   H(+) + NADH(2-) + trans-Dec-2-enoyl-[acp] <=> decanoyl-[acyl-carrier protein] + NAD(+)  (intracellular)
   Genes: Bache_1991 or Bache_1332
   KEGG R04961

30. Decanoyl-[acyl-carrier protein]:malonyl-CoA C-acyltransferase(decarboxylating, oxoacyl- and enoyl-reducing and thioester-hydrolysing), EC 1.3.1.10, 2.3.1.85
   H(+) + trans-Dec-2-enoyl-[acp] + NADPH <=> decanoyl-[acyl-carrier protein] + NADP(+)  (intracellular)
   Genes: Bache_1332 or Bache_1991
   KEGG R04962

31. Octanoyl-[acyl-carrier protein]:malonyl-CoA C-acyltransferase(decarboxylating, oxoacyl- and enoyl-reducing and thioester-hydrolysing), EC 1.3.1.10, 2.3.1.85
   H(+) + trans-Oct-2-enoyl-[acp] + NADPH <=> NADP(+) + octanoyl-[acyl-carrier protein]  (intracellular)
   Genes: Bache_1332 or Bache_1991
   KEGG R04959

32. Hexanoyl-[acyl-carrier protein]:oxoacyl- and enoyl-reducing and thioester-hydrolysing), EC 1.3.1.10, 2.3.1.85
   H(+) + trans-Hex-2-enoyl-[acp] + NADPH <=> Hexanoyl-[acp] + NADP(+)  (intracellular)
   Genes: Bache_1332 or Bache_1991
   KEGG R04956

33. Hexanoyl-[acyl-carrier protein]:malonyl-CoA C-acyltransferase(decarboxylating, oxoacyl- and enoyl-reducing), EC 1.3.1.9, 2.3.1.86
   H(+) + NADH(2-) + trans-Hex-2-enoyl-[acp] <=> Hexanoyl-[acp] + NAD(+)  (intracellular)
   Genes: Bache_1991 or Bache_1332
   KEGG R04955

34. hexanoyl-[acyl-carrier protein]:malonyl-[acyl-carrier-protein] C-acyltransferase (decarboxylating), EC 2.3.1.179, 2.3.1.180, 2.3.1.41, 2.3.1.85, 2.3.1.86
   CO(2) + 3-Oxooctanoyl-[acp] + holo-[acyl-carrier protein] <=> carboxyacetyl-[acyl-carrier protein] + Hexanoyl-[acp]  (intracellular)
   Genes: Bache_0554
   KEGG R04957

35. Octanoyl-[acyl-carrier protein]:malonyl-[acyl-carrier-protein] C-acyltransferase (decarboxylating), EC 2.3.1.179, 2.3.1.180, 2.3.1.41, 2.3.1.85, 2.3.1.86
   CO(2) + 3-Oxodecanoyl-[acp] + holo-[acyl-carrier protein] <=> carboxyacetyl-[acyl-carrier protein] + octanoyl-[acyl-carrier protein]  (intracellular)
   Genes: Bache_0554
   KEGG R04960

36. butyryl-[acyl-carrier protein]:malonyl-[acyl-carrier-protein] C-acyltransferase (decarboxylating), EC 2.3.1.179, 2.3.1.180, 2.3.1.41, 2.3.1.85, 2.3.1.86
   CO(2) + 3-Oxohexanoyl-[acp] + holo-[acyl-carrier protein] <=> carboxyacetyl-[acyl-carrier protein] + Butyryl-[acp]  (intracellular)
   Genes: Bache_0554
   KEGG R04952

37. Butyryl-[acyl-carrier protein]:malonyl-CoA C-acyltransferase(decarboxylating, oxoacyl- and enoyl-reducing), EC 1.3.1.9, 2.3.1.86
   H(+) + NADH(2-) + But-2-enoyl-[acyl-carrier protein] <=> Butyryl-[acp] + NAD(+)  (intracellular)
   Genes: Bache_1991 or Bache_1332
   KEGG R04429

38. Butyryl-[acyl-carrier protein]:malonyl-CoA C-acyltransferase(decarboxylating, oxoacyl- and enoyl-reducing and thioester-hydrolysing), EC 1.3.1.10
   H(+) + But-2-enoyl-[acyl-carrier protein] + NADPH <=> Butyryl-[acp] + NADP(+)  (intracellular)
   Genes: Bache_1332 or Bache_1991
   KEGG R04430

39. Octanoyl-[acyl-carrier protein]:malonyl-CoA C-acyltransferase(decarboxylating, oxoacyl- and enoyl-reducing), EC 1.3.1.9, 2.3.1.86
   H(+) + NADH(2-) + trans-Oct-2-enoyl-[acp] <=> NAD(+) + octanoyl-[acyl-carrier protein]  (intracellular)
   Genes: Bache_1991 or Bache_1332
   KEGG R04958

40. R07765, EC 1.3.1.93
   H(+) + NADH(2-) + (2E)-Octadecenoyl-[acp] <=> Octadecanoyl-[acyl-carrier protein] + NAD(+)  (intracellular)
   Genes: Bache_1332 or Bache_1991
   KEGG R07765

41. Malonyl-CoA:[acyl-carrier-protein] S-malonyltransferase, EC 2.3.1.0, 2.3.1.39, 2.3.1.85, 2.3.1.86
   CoA + carboxyacetyl-[acyl-carrier protein] <=> malonyl-CoA(5-) + holo-[acyl-carrier protein]  (intracellular)
   Genes: Bache_2358
   KEGG R01626

42. Acetyl-CoA:carbon-dioxide ligase (ADP-forming), EC 6.4.1.2
   H(+) + malonyl-CoA(5-) + ADP + phosphate <=> acetyl-CoA(4-) + ATP + bicarbonate  (intracellular)
   Genes: Bache_2227
   KEGG R00742

43. Palmitate:CoA ligase (AMP-forming), EC 6.2.1.12, 6.2.1.3
   diphosphate(3-) + AMP + palmitoyl-CoA <=> palmitate + CoA + ATP  (intracellular)
   Genes: Bache_0016 or Bache_0451 or Bache_2173 or Bache_2729
   KEGG R01280